Acarbose and validamycin biosynthesis - Acetobacter pasteurianus IFO 3283-01-42C
KEGG pathway apw00525
Organism: Acetobacter pasteurianus IFO 3283-01-42C (Prokaryotes > Bacteria > Alphaproteobacteria > Acetobacter)
The steps and any description are KEGG's general ones. This genome's genes are matched to them by orthology.
Class: Metabolism > Biosynthesis of other secondary metabolites

[Reactions]
- D-Glucose 1-phosphate => dTDP-glucose. dTTP + D-Glucose 1-phosphate <=> Diphosphate + dTDP-glucose (R02328, EC 2.7.7.24). Catalysed by glucose-1-phosphate thymidylyltransferase: APA42C_18070, APA42C_25910.
- dTDP-glucose => dTDP-4-oxo-6-deoxy-D-glucose. dTDP-glucose <=> dTDP-4-oxo-6-deoxy-D-glucose + H2O (R06513, EC 4.2.1.46). Catalysed by dTDP-glucose 4,6-dehydratase: APA42C_18080, APA42C_25900.

[Compounds on the reference map, across all species]
D-Glucose 1-phosphate; dTDP-glucose; dTDP-4-amino-4,6-dideoxy-D-glucose; Acarbose; dTDP-4-oxo-6-deoxy-D-glucose; Validamycin A; 2-epi-5-epi-Valiolone; 2-epi-5-epi-Valiolone 7-phosphate; 5-epi-Valiolone 7-phosphate; 5-epi-Valiolone; 2-Keto-5-epi-valiolone; Valienone; Valienone 7-phosphate; Salbostatin; Cetoniacytone A; Validoxylamine A; alpha-D-Sedoheptulopyranose 7-phosphate; Acarbose 7IV-phosphate; 5-epi-Valiolol 7-phosphate; 1-epi-Valienol 7-phosphate; 1,7-Diphospho-1-epi-valienol; NDP-1-epi-valienol 7-phosphate; dTDP-acarviose-7-phosphate; 1-epi-Valienol 1-phosphate; NDP-1-epi-valienol; Salbostatin 6'-phosphate; Validamine 7-phosphate; Validone 7-phosphate; Validoxylamine A 7'-phosphate; 2-Amino-5-epi-valiolone; 2-Aminovalienone; Cetoniacytone B; Validamycin B; Valienol 1-phosphate; GDP-valienol; Valienol 7-phosphate

[Related pathways]
- Pentose phosphate pathway; Amino sugar and nucleotide sugar metabolism
